A KEGG organism pathway
Organism: Salmonella enterica subsp. enterica serovar Heidelberg B182 (Prokaryotes > Bacteria > Enterobacteria > Salmonella)
Projected from a reference pathway through KEGG orthologs, so not all of it need apply to this organism.

Reactions:
L-Glutamate => L-Glutamyl 5-phosphate. ATP + L-Glutamate <=> ADP + L-Glutamyl 5-phosphate (R00239, EC 2.7.2.11). Catalysed by glutamate 5-kinase: SU5_0957.
L-Glutamyl 5-phosphate => L-Glutamate 5-semialdehyde. L-Glutamate 5-semialdehyde + Orthophosphate + NADP+ <=> L-Glutamyl 5-phosphate + NADPH + H+ (R03313, EC 1.2.1.41). Catalysed by glutamate-5-semialdehyde dehydrogenase: SU5_0958.

This pathway is Carbapenem biosynthesis - Salmonella enterica subsp. enterica serovar Heidelberg B182.
KEGG pathway shb00332
Class: Metabolism > Biosynthesis of other secondary metabolites
